MetaCyc:adenosine ribonucleotides de novo biosynthesis in an organism or community that the file does not name
Subsystem of Model Exported from COBRA Toolbox (emilpaulitz/PCM), a genome-scale metabolic model of an organism or community that the file does not name. It holds 5 reactions and 4 genes.

1. IMP_L-Aspartate ligase, EC 6.3.4.4
   Aspartate + Inosine 5-Monophosphate + Guanosine triphosphate -> Orthophosphate + 2 H+, proton + adenylo-succinate + Guanosine diphosphate  (chloroplast)
   Genes: ATZin9_3G52730

2. N6-(1,2-dicarboxyethyl)AMP AMP-lyase (fumarate-forming), EC 4.3.2.2
   adenylo-succinate -> Adenosine 5-monophosphate + Fumarate  (chloroplast)
   Genes: ATZin9_1G41110

3. ATP:AMP phosphotransferase, EC 2.7.4.3
   Adenosine 5-monophosphate + Adenosine 5-triphosphate -> 2 Adenosine 5-diphosphate  (chloroplast)
   Genes: ATZin9_5G35300

4. ATP:AMP phosphotransferase (reversible), EC 2.7.4.3
   2 Adenosine 5-diphosphate -> Adenosine 5-monophosphate + Adenosine 5-triphosphate  (chloroplast)
   Genes: ATZin9_5G35300

5. N6-(1,2-dicarboxyethyl)AMP AMP-lyase (fumarate-forming), EC 4.3.2.2
   adenylo-succinate -> Adenosine 5-monophosphate + Fumarate  (chloroplast)
   Genes: ATZin9_4G26350